A KEGG organism pathway
Organism: Salmonella enterica subsp. enterica serovar Heidelberg 41578 (Prokaryotes > Bacteria > Enterobacteria > Salmonella)
The steps and any description are KEGG's general ones. This genome's genes are matched to them by orthology.

Genes
  SEEH1578_16495: endonuclease III [K10773; EC 3.2.2.-, 4.2.99.18]
  SEEH1578_22295: uracil-DNA glycosylase [K03648; EC 3.2.2.27]
  SEEH1578_01675: adenine DNA glycosylase [K03575; EC 3.2.2.31]
  SEEH1578_04715: formamidopyrimidine/5-formyluracil/5-hydroxymethyluracil DNA glycosylase [K10563; EC 3.2.2.23, 4.2.99.18]
  SEEH1578_13045: endonuclease VIII [K05522; EC 3.2.2.-, 4.2.99.18]
  SEEH1578_19900: 3-methyl-adenine DNA glycosylase II [K01247; EC 3.2.2.21]
  SEEH1578_04295: 3-methyl-adenine DNA glycosylase I [K01246; EC 3.2.2.20]
  SEEH1578_02205: G/U mismatch-specific DNA glycosylase [K03649; EC 3.2.2.28]
  SEEH1578_15740: exonuclease III [K01142; EC 3.1.11.2]
  SEEH1578_20290: endonuclease IV [K01151; EC 3.1.21.2]
  SEEH1578_06050: DNA polymerase I [K02335; EC 2.7.7.7]
  SEEH1578_01325: ssDNA exonuclease RecJ [K07462; EC 3.1.-.-]
  ligB (SEEH1578_04785): NAD-dependent DNA ligase LigB [K01972; EC 6.5.1.2]
  ligA (SEEH1578_21450): NAD-dependent DNA ligase LigA [K01972; EC 6.5.1.2]

Name of this pathway: Base excision repair - Salmonella enterica subsp. enterica serovar Heidelberg 41578
KEGG pathway seeh03410
Class: Genetic Information Processing > Replication and repair
